One subsystem of 1378168.0 (lanl/friendlyNets), a genome-scale metabolic model of Firmicutes bacterium ASF500: 9 reactions and 11 genes.
The model file names no subsystems; reactions are grouped by the subsystem or pathway that their identifiers have in BiGG, VMH, KEGG or MetaCyc, so a group may be only a fragment of its pathway.

1. Maltose:phosphate 1-beta-D-glucosyltransferase, EC 2.4.1.8
   Phosphate + Maltose <=> beta-D-Glucose 1-phosphate + D-Glucose  (cytosol)
   Genes: USF27325.1 or USF27598.1

2. Amylomaltase (maltotetraose), EC 2.4.1.25, 2.4.1.8, 3.2.1.20
   Maltose + Maltotetraose <=> D-Glucose + Maltopentaose  (cytosol)
   Genes: USF27324.1

3. Amylomaltase (maltopentaose), EC 2.4.1.25, 2.4.1.8, 3.2.1.20
   Maltose + Maltopentaose <=> Maltohexaose + D-Glucose  (cytosol)
   Genes: USF27324.1

4. Amylomaltase (maltotriose), EC 2.4.1.25, 2.4.1.8, 3.2.1.20
   Maltose + Amylotriose <=> D-Glucose + Maltotetraose  (cytosol)
   Genes: USF27324.1

5. cellobiose:phosphate alpha-D-glucosyltransferase, EC 2.4.1.20
   Phosphate + CELB <=> D-Glucose + Glucose-1-phosphate  (cytosol)
   Genes: USF26413.1

6. ATP:alpha-D-glucose-1-phosphate adenylyltransferase, EC 2.7.7.27
   ATP + Glucose-1-phosphate => ADPglucose + PPi  (cytosol)
   Genes: USF27601.1 and USF27600.1

7. CTP:alpha-D-glucose-1-phosphate cytidylyltransferase, EC 2.7.7.33
   CTP + Glucose-1-phosphate => CDP-glucose + PPi  (cytosol)
   Genes: USF25629.1 or USF27882.1 or USF26370.1

8. beta-D-Glucose 1-phosphate 1,6-phosphomutase, EC 5.4.2.6
   beta-D-Glucose 1-phosphate <=> beta-D-Glucose 6-phosphate  (cytosol)
   Genes: USF25524.1

9. cellobiose glucohydrolase, EC 3.2.1.21, 3.2.1.74
   CELB + H2O => 2 D-Glucose  (cytosol)
   Genes: USF26406.1

Subsystem: Starch and sucrose metabolism